Pathway: Metabolic pathways - Candidatus Izimoplasma sp. HR1 (part 3 of 3)
KEGG pathway mbj01100
Organism: Candidatus Izimoplasma sp. HR1 (Prokaryotes > Bacteria > Mycoplasmatota > Izemoplasma)
The steps and any description are KEGG's general ones. This genome's genes are matched to them by orthology.

## Further reactions
1-(5'-Phosphoribosyl)-5-amino-4-imidazolecarboxamide <=> 5-Amino-4-imidazolecarboxyamide. 1-(5'-Phosphoribosyl)-5-amino-4-imidazolecarboxamide + Diphosphate <=> 5-Amino-4-imidazolecarboxyamide + 5-Phospho-alpha-D-ribose 1-diphosphate (R04378, EC 2.4.2.7). Catalysed by adenine phosphoribosyltransferase: apt.
Hypoxanthine <=> Deoxyinosine. Deoxyinosine + Orthophosphate <=> Hypoxanthine + 2-Deoxy-D-ribose 1-phosphate (R02748, EC 2.4.2.1). Catalysed by purine-nucleoside phosphorylase: punA; purine-nucleoside phosphorylase: deoD_2.
IMP <=> Hypoxanthine. IMP + Diphosphate <=> Hypoxanthine + 5-Phospho-alpha-D-ribose 1-diphosphate (R01132, EC 2.4.2.8). Catalysed by hypoxanthine phosphoribosyltransferase: hpt.
Dimethylallyl diphosphate <=> tRNA containing 6-isopentenyladenosine. Dimethylallyl diphosphate + tRNA adenine <=> Diphosphate + tRNA containing 6-isopentenyladenosine (R01122, EC 2.5.1.75). Catalysed by tRNA dimethylallyltransferase: miaA (KQ51_01576).
D-Fructose <=> D-Fructose 6-phosphate. ATP + D-Fructose <=> ADP + D-Fructose 6-phosphate (R00760, EC 2.7.1.4). Catalysed by fructokinase: iolC (KQ51_01500).
D-Fructose <=> D-Fructose 1-phosphate. ATP + D-Fructose <=> ADP + D-Fructose 1-phosphate (R00866, EC 2.7.1.3). Catalysed by ketohexokinase: KQ51_00612.
D-Fructose 1-phosphate <=> Glycerone phosphate. D-Fructose 1-phosphate <=> Glycerone phosphate + D-Glyceraldehyde (R02568, EC 4.1.2.13). Catalysed by fructose-bisphosphate aldolase, class II: fba.
alpha-D-Glucose <=> beta-D-Glucose (R01602, EC 5.1.3.3). Catalysed by aldose 1-epimerase: mro.
beta-D-Glucose <=> beta-D-Glucose 6-phosphate. ATP + beta-D-Glucose <=> ADP + beta-D-Glucose 6-phosphate (R01600, EC 2.7.1.2). Catalysed by glucokinase: glcK.
alpha-D-Glucose <=> Dextrin. Dextrin + H2O <=> D-Glucose + Dextrin (R01791, EC 3.2.1.10). Catalysed by oligo-1,6-glucosidase: malL_1 (KQ51_00382), malL_2 (KQ51_01464).
CTP <=> CMP. CTP + H2O <=> CMP + Diphosphate (R00515, EC 3.6.1.-). Catalysed by nucleoside triphosphate pyrophosphatase: maf (KQ51_00331).
CMP <=> Cytidine. CMP + H2O <=> Cytidine + Orthophosphate (R00511, EC 3.1.3.5). Catalysed by 5'/3'-nucleotidase: surE; 5'-nucleotidase / UDP-sugar diphosphatase: yhcR.
Cytidine <=> Uridine. Cytidine + H2O <=> Uridine + Ammonia (R01878, EC 3.5.4.5). Catalysed by cytidine deaminase: cdd (KQ51_01126).
Uracil <=> Pseudouridine 5'-phosphate. Uracil + D-Ribose 5-phosphate <=> Pseudouridine 5'-phosphate + H2O (R01055, EC 4.2.1.70). Catalysed by pseudouridylate synthase: psuG (KQ51_01157).
Cytidine <=> Cytosine. Cytidine + Orthophosphate <=> Cytosine + alpha-D-Ribose 1-phosphate (R02296, EC 2.4.2.2). Catalysed by pyrimidine-nucleoside phosphorylase: pdp.
CMP <=> Cytidine. ATP + Cytidine <=> ADP + CMP (R00513, EC 2.7.1.48). Catalysed by uridine kinase: udk_2 (KQ51_01010), udk_3 (KQ51_01638), udk_4 (KQ51_01776).
CMP <=> Cytidine. UTP + Cytidine <=> UDP + CMP (R00516). Catalysed by uridine kinase: udk_2, udk_3, udk_4.
CMP <=> Cytidine. GTP + Cytidine <=> GDP + CMP (R00517, EC 2.7.1.48). Catalysed by uridine kinase: udk_2, udk_3, udk_4.
CMP <=> Cytidine. dATP + Cytidine <=> dADP + CMP (R01548). Catalysed by uridine kinase: udk_2, udk_3, udk_4.
CMP <=> Cytidine. dGTP + Cytidine <=> dGDP + CMP (R02091). Catalysed by uridine kinase: udk_2, udk_3, udk_4.
CMP <=> Cytidine. dCTP + Cytidine <=> dCDP + CMP (R02371). Catalysed by uridine kinase: udk_2, udk_3, udk_4.
CMP <=> Cytidine. dUTP + Cytidine <=> dUDP + CMP (R02372). Catalysed by uridine kinase: udk_2, udk_3, udk_4.
CDP <=> CMP. ATP + CMP <=> ADP + CDP (R00512, EC 2.7.4.25). Catalysed by CMP/dCMP kinase: cmk (KQ51_01479).
dUDP <=> dUMP. ATP + dUMP <=> ADP + dUDP (R02098, EC 2.7.4.9). Catalysed by dTMP kinase: tmk.
dUMP <=> dCMP. dCMP + H2O <=> dUMP + Ammonia (R01663, EC 3.5.4.12). Catalysed by dCMP deaminase: tadA_2 (KQ51_01158).
dUTP <=> UTP. UTP + Formate <=> dUTP + CO2 + H2O (R11635, EC 1.1.98.6). Catalysed by ribonucleoside-triphosphate reductase (formate): KQ51_00120.
CTP <=> dCTP. CTP + Formate <=> dCTP + CO2 + H2O (R11636, EC 1.1.98.6). Catalysed by ribonucleoside-triphosphate reductase (formate): KQ51_00120.
L-Lysine <=> (3S)-3,6-Diaminohexanoate (R00461, EC 5.4.3.2). Catalysed by lysine 2,3-aminomutase: kamA (KQ51_00863).
(3S)-3,6-Diaminohexanoate <=> (3S,5S)-3,5-Diaminohexanoate (R03275, EC 5.4.3.3). Catalysed by beta-lysine 5,6-aminomutase alpha subunit: kamD (KQ51_00865); beta-lysine 5,6-aminomutase beta subunit: kamE (KQ51_00866).
(3S,5S)-3,5-Diaminohexanoate <=> (S)-5-Amino-3-oxohexanoic acid. (3S,5S)-3,5-Diaminohexanoate + H2O + NAD+ <=> (S)-5-Amino-3-oxohexanoic acid + Ammonia + NADH + H+ (R03349, EC 1.4.1.11). Catalysed by L-erythro-3,5-diaminohexanoate dehydrogenase: kdd (KQ51_00862).
(S)-5-Amino-3-oxohexanoic acid <=> L-3-Aminobutyryl-CoA. (S)-5-Amino-3-oxohexanoic acid + Acetyl-CoA <=> L-3-Aminobutyryl-CoA + Acetoacetate (R10564, EC 2.3.1.247). Catalysed by 3-keto-5-aminohexanoate cleavage enzyme: kce (KQ51_00861).
L-3-Aminobutyryl-CoA <=> Crotonoyl-CoA. L-3-Aminobutyryl-CoA <=> Crotonoyl-CoA + Ammonia (R03030, EC 4.3.1.14). Catalysed by 3-aminobutyryl-CoA ammonia-lyase: kal (KQ51_00860).
5-Aminopentanoate <=> D-Proline (R02825, EC 1.4.1.12). Catalysed by 2,4-diaminopentanoate dehydrogenase: KQ51_00248.
D-Lysine <=> (2R,5S)-2,5-Diaminohexanoate (R02852, EC 5.4.3.3). Catalysed by beta-lysine 5,6-aminomutase alpha subunit: kamD; beta-lysine 5,6-aminomutase beta subunit: kamE.
(2R,5S)-2,5-Diaminohexanoate <=> 2-Amino-5-oxohexanoate. (2R,5S)-2,5-Diaminohexanoate + H2O + NAD+ <=> 2-Amino-5-oxohexanoate + Ammonia + NADH + H+ (R04687, EC 1.4.1.12). Catalysed by 2,4-diaminopentanoate dehydrogenase: KQ51_00248.
(2R,5S)-2,5-Diaminohexanoate <=> 2-Amino-5-oxohexanoate. (2R,5S)-2,5-Diaminohexanoate + H2O + NADP+ <=> 2-Amino-5-oxohexanoate + Ammonia + NADPH + H+ (R04688, EC 1.4.1.12). Catalysed by 2,4-diaminopentanoate dehydrogenase: KQ51_00248.
L-Serine <=> Dehydroalanine. L-Serine <=> Dehydroalanine + H2O (R00590, EC 4.3.1.17). Catalysed by L-serine dehydratase: sdaB.
L-Serine <=> 5,10-Methylenetetrahydromethanopterin. L-Serine + 5,6,7,8-Tetrahydromethanopterin <=> 5,10-Methylenetetrahydromethanopterin + Glycine + H2O (R09099, EC 2.1.2.1). Catalysed by glycine hydroxymethyltransferase: glyA.
alpha-D-Ribose 1-phosphate <=> D-Ribose 5-phosphate (R01057, EC 5.4.2.2, 5.4.2.7). Catalysed by phosphoglucomutase: pgcA; phosphopentomutase: deoB_1 (KQ51_01246), deoB_2 (KQ51_01526).
UMP <=> UTP. UTP + H2O <=> UMP + Diphosphate (R00662, EC 3.6.1.-). Catalysed by nucleoside triphosphate pyrophosphatase: maf.
UMP <=> Uridine. UMP + H2O <=> Uridine + Orthophosphate (R00963, EC 3.1.3.5). Catalysed by 5'/3'-nucleotidase: surE; 5'-nucleotidase / UDP-sugar diphosphatase: yhcR.
UMP <=> Uracil. UMP + Diphosphate <=> Uracil + 5-Phospho-alpha-D-ribose 1-diphosphate (R00966, EC 2.4.2.9). Catalysed by uracil phosphoribosyltransferase: upp (KQ51_00052); pyrimidine operon attenuation protein / uracil phosphoribosyltransferase: pyrR_1 (KQ51_00417), pyrR_2 (KQ51_01651).
UMP <=> Uridine. UTP + Uridine <=> UDP + UMP (R00967). Catalysed by uridine kinase: udk_2, udk_3, udk_4.
UMP <=> Uridine. GTP + Uridine <=> GDP + UMP (R00968, EC 2.7.1.48). Catalysed by uridine kinase: udk_2, udk_3, udk_4.
UMP <=> Uridine. ITP + Uridine <=> IDP + UMP (R00970). Catalysed by uridine kinase: udk_2, udk_3, udk_4.
UMP <=> Uridine. dGTP + Uridine <=> dGDP + UMP (R01880). Catalysed by uridine kinase: udk_2, udk_3, udk_4.
UMP <=> Uridine. dTTP + Uridine <=> dTDP + UMP (R02097). Catalysed by uridine kinase: udk_2, udk_3, udk_4.
UMP <=> Uridine. dCTP + Uridine <=> dCDP + UMP (R02327). Catalysed by uridine kinase: udk_2, udk_3, udk_4.
UMP <=> Uridine. dUTP + Uridine <=> dUDP + UMP (R02332). Catalysed by uridine kinase: udk_2, udk_3, udk_4.
Thiamin diphosphate <=> Thiamin monophosphate. Thiamin diphosphate + H2O <=> Thiamin monophosphate + Orthophosphate (R00615, EC 3.6.1.-). Catalysed by ribosome biogenesis GTPase / thiamine phosphate phosphatase: rsgA.
Thiamin diphosphate <=> Thiamin triphosphate. Thiamin diphosphate + ADP <=> Thiamin triphosphate + AMP (R11319, EC 2.7.4.3). Catalysed by adenylate kinase: adk.
Links Ubiquinol and Ubiquinone. 2 Ubiquinol + Oxygen + 4 H+ <=> 2 Ubiquinone + 2 H2O + 4 H+ (R11325, EC 7.1.1.7). Catalysed by cytochrome bd ubiquinol oxidase subunit I: appC (KQ51_00975); cytochrome bd ubiquinol oxidase subunit II: appB (KQ51_00976).
Sucrose <=> D-Glucose + D-Fructose. Sucrose + H2O <=> D-Fructose + D-Glucose (R00801, EC 3.2.1.10). Catalysed by oligo-1,6-glucosidase: malL_1, malL_2.
alpha,alpha-Trehalose <=> D-Glucose. alpha,alpha-Trehalose + Orthophosphate <=> D-Glucose + beta-D-Glucose 1-phosphate (R02727, EC 2.4.1.64). Catalysed by alpha,alpha-trehalose phosphorylase: treP (KQ51_01496).
D-Glucuronolactone <=> D-Glucarate. D-Glucuronolactone + NAD+ + 2 H2O <=> D-Glucarate + NADH + H+ (R02957, EC 1.2.1.3). Catalysed by aldehyde dehydrogenase (NAD+): alkH.
Indole-3-acetaldehyde <=> Indole-3-acetate. Indole-3-acetaldehyde + NAD+ + H2O <=> Indole-3-acetate + NADH + H+ (R02678, EC 1.2.1.3). Catalysed by aldehyde dehydrogenase (NAD+): alkH.
Nicotinate D-ribonucleotide <=> Nicotinate. Nicotinate D-ribonucleotide + Diphosphate + ADP + Orthophosphate <=> Nicotinate + 5-Phospho-alpha-D-ribose 1-diphosphate + ATP + H2O + H+ (R01724, EC 6.3.4.21). Catalysed by nicotinate phosphoribosyltransferase: pncB2 (KQ51_00621).
Nicotinate D-ribonucleotide <=> Nicotinate D-ribonucleoside. Nicotinate D-ribonucleotide + H2O <=> Nicotinate D-ribonucleoside + Orthophosphate (R03346, EC 3.1.3.5). Catalysed by 5'/3'-nucleotidase: surE; 5'-nucleotidase / UDP-sugar diphosphatase: yhcR.
Nicotinate D-ribonucleoside <=> Nicotinate. Nicotinate D-ribonucleoside + Orthophosphate <=> Nicotinate + alpha-D-Ribose 1-phosphate + H+ (R02295, EC 2.4.2.1). Catalysed by purine-nucleoside phosphorylase: punA; purine-nucleoside phosphorylase: deoD_2.
dGDP <=> dGTP. dGTP + Pyruvate <=> dGDP + Phosphoenolpyruvate (R01858, EC 2.7.1.40). Catalysed by pyruvate kinase: pyk.
dGDP <=> dGMP. ATP + dGMP <=> ADP + dGDP (R02090, EC 2.7.4.8). Catalysed by guanylate kinase: gmk_1, gmk_2.
dCDP <=> dCMP. ATP + dCMP <=> ADP + dCDP (R01665, EC 2.7.4.25). Catalysed by CMP/dCMP kinase: cmk.
L-Alanine <=> D-Alanine (R00401, EC 5.1.1.1). Catalysed by alanine racemase: alr (KQ51_00240).
L-Citrulline <=> L-Arginine. L-Arginine + H2O <=> L-Citrulline + Ammonia (R00552, EC 3.5.3.6). Catalysed by arginine deiminase: arcA (KQ51_00239).
Indole <=> L-Tryptophan. L-Tryptophan + H2O <=> Indole + Pyruvate + Ammonia (R00673, EC 4.1.99.1). Catalysed by tryptophanase: tnaA (KQ51_01254).
Indole <=> L-Tryptophan. L-Serine + Indole <=> L-Tryptophan + H2O (R00674, EC 4.2.1.20). Catalysed by tryptophan synthase beta chain: trpB_2.
O-Phospho-L-serine <=> L-Cysteine. O-Phospho-L-serine + Hydrogen sulfide <=> L-Cysteine + Orthophosphate (R07274, EC 2.5.1.47). Catalysed by cysteine synthase: cysK.
Thymine <=> Thymidine. Thymidine + Orthophosphate <=> Thymine + 2-Deoxy-D-ribose 1-phosphate (R01570, EC 2.4.2.2). Catalysed by pyrimidine-nucleoside phosphorylase: pdp.
Thymidine <=> dTMP. ATP + Thymidine <=> ADP + dTMP (R01567, EC 2.7.1.21). Catalysed by thymidine kinase: tdk (KQ51_00315).
dTTP <=> dTMP. dTTP + H2O <=> dTMP + Diphosphate (R11323, EC 3.6.1.-). Catalysed by nucleoside triphosphate pyrophosphatase: maf.
Thymidine <=> dTMP. dTMP + H2O <=> Thymidine + Orthophosphate (R01569, EC 3.1.3.5). Catalysed by 5'/3'-nucleotidase: surE; 5'-nucleotidase / UDP-sugar diphosphatase: yhcR.
Biotin <=> Biotinyl-5'-AMP. ATP + Biotin <=> Diphosphate + Biotinyl-5'-AMP (R01074, EC 6.3.4.15). Catalysed by BirA family transcriptional regulator, biotin operon repressor / biotin---[acetyl-CoA-carboxylase] ligase: birA (KQ51_00039).
Biotinyl-5'-AMP <=> Holo-[carboxylase]. Biotinyl-5'-AMP + Apo-[carboxylase] <=> AMP + Holo-[carboxylase] (R05145, EC 6.3.4.15). Catalysed by BirA family transcriptional regulator, biotin operon repressor / biotin---[acetyl-CoA-carboxylase] ligase: birA.
HCO3- <=> CO2. HCO3- + H+ <=> CO2 + H2O (R10092, EC 4.2.1.1). Catalysed by carbonic anhydrase: dapH (KQ51_01032).
Starch <=> Dextrin. Starch <=> Dextrin + Maltose (R02112, EC 3.2.1.133). Catalysed by cyclomaltodextrinase / maltogenic alpha-amylase / neopullulanase: nplT (KQ51_01465).
Cyclomaltodextrin <=> Maltodextrin. Cyclomaltodextrin + H2O <=> Maltodextrin (R03122, EC 3.2.1.54). Catalysed by cyclomaltodextrinase / maltogenic alpha-amylase / neopullulanase: nplT.
Maltodextrin <=> Maltose. Maltodextrin + H2O <=> Maltose (R11262, EC 3.2.1.133). Catalysed by cyclomaltodextrinase / maltogenic alpha-amylase / neopullulanase: nplT.
Tetrahydrobiopterin <=> 7,8-Dihydrobiopterin. Tetrahydrobiopterin + NADP+ <=> 7,8-Dihydrobiopterin + NADPH + H+ (R11765, EC 1.5.1.3). Catalysed by dihydrofolate reductase: dfrA.
Propanoate <=> Propanoyl phosphate. ATP + Propanoate <=> ADP + Propanoyl phosphate (R01353, EC 2.7.2.1). Catalysed by acetate kinase: ackA_1, ackA_2.
D-Tagatose 6-phosphate <=> D-Tagatose 1,6-bisphosphate. D-Tagatose 6-phosphate + ATP <=> D-Tagatose 1,6-bisphosphate + ADP (R03236, EC 2.7.1.11). Catalysed by 6-phosphofructokinase 1: pfkA; ATP-dependent phosphofructokinase / diphosphate-dependent phosphofructokinase: pfp_1, pfkA1, pfp_2.
D-Tagatose 6-phosphate <=> D-Tagatose 1,6-bisphosphate. CTP + D-Tagatose 6-phosphate <=> CDP + D-Tagatose 1,6-bisphosphate (R03237, EC 2.7.1.11). Catalysed by 6-phosphofructokinase 1: pfkA.
D-Tagatose 6-phosphate <=> D-Tagatose 1,6-bisphosphate. UTP + D-Tagatose 6-phosphate <=> UDP + D-Tagatose 1,6-bisphosphate (R03238, EC 2.7.1.11). Catalysed by 6-phosphofructokinase 1: pfkA.
D-Tagatose 6-phosphate <=> D-Tagatose 1,6-bisphosphate. ITP + D-Tagatose 6-phosphate <=> IDP + D-Tagatose 1,6-bisphosphate (R03239, EC 2.7.1.11). Catalysed by 6-phosphofructokinase 1: pfkA.
4-Aminobutyraldehyde <=> 4-Aminobutanoate. 4-Aminobutyraldehyde + NADP+ + H2O <=> 4-Aminobutanoate + NADPH + H+ (R01986, EC 1.2.1.3). Catalysed by aldehyde dehydrogenase (NAD+): alkH.
4-Aminobutyraldehyde <=> 4-Aminobutanoate. 4-Aminobutyraldehyde + NAD+ + H2O <=> 4-Aminobutanoate + NADH + H+ (R02549, EC 1.2.1.3). Catalysed by aldehyde dehydrogenase (NAD+): alkH.
3,4-Dihydroxymandelaldehyde <=> 3,4-Dihydroxyphenylethyleneglycol. 3,4-Dihydroxyphenylethyleneglycol + NAD+ <=> 3,4-Dihydroxymandelaldehyde + NADH + H+ (R04880, EC 1.1.1.1). Catalysed by acetaldehyde dehydrogenase / alcohol dehydrogenase: adhE.
L-Glutamate 5-semialdehyde <=> L-Glutamate. L-Glutamate 5-semialdehyde + NAD+ + H2O <=> L-Glutamate + NADH + H+ (R00245, EC 1.2.1.88). Catalysed by 1-pyrroline-5-carboxylate dehydrogenase: rocA.
3'-Phosphoadenylyl sulfate <=> Adenylyl sulfate. 3'-Phosphoadenylyl sulfate + H2O <=> Adenylyl sulfate + Orthophosphate (R00508, EC 3.1.3.7). Catalysed by bifunctional oligoribonuclease and PAP phosphatase NrnA: nrnA_1 (KQ51_00349).
Lactose <=> alpha-D-Glucose + D-Galactose. Lactose + H2O <=> alpha-D-Glucose + D-Galactose (R01678, EC 3.2.1.23). Catalysed by beta-galactosidase: lacZ (KQ51_00856).
sn-Glycerol 3-phosphate <=> Glycerone phosphate. sn-Glycerol 3-phosphate + NAD+ <=> Glycerone phosphate + NADH + H+ (R00842, EC 1.1.1.94). Catalysed by glycerol-3-phosphate dehydrogenase (NAD(P)+): gpsA (KQ51_01476).
sn-Glycerol 3-phosphate <=> Glycerone phosphate. sn-Glycerol 3-phosphate + NADP+ <=> Glycerone phosphate + NADPH + H+ (R00844, EC 1.1.1.94). Catalysed by glycerol-3-phosphate dehydrogenase (NAD(P)+): gpsA.
sn-Glycerol 3-phosphate <=> Glycerol. ATP + Glycerol <=> ADP + sn-Glycerol 3-phosphate (R00847, EC 2.7.1.30). Catalysed by glycerol kinase: glpK (KQ51_01276).
sn-Glycerol 3-phosphate <=> Glycerone phosphate. sn-Glycerol 3-phosphate + FAD <=> Glycerone phosphate + FADH2 (R00848, EC 1.1.5.3). Catalysed by glycerol-3-phosphate dehydrogenase: hcnC (KQ51_01567).
sn-Glycerol 3-phosphate <=> 1-Acyl-sn-glycerol 3-phosphate. Acyl phosphate + sn-Glycerol 3-phosphate <=> 1-Acyl-sn-glycerol 3-phosphate + Orthophosphate (R12241, EC 2.3.1.275). Catalysed by acyl phosphate:glycerol-3-phosphate acyltransferase: plsY_1 (KQ51_00200), plsY_2 (KQ51_01138).
Acylglycerone phosphate <=> O-Alkylglycerone phosphate. Acylglycerone phosphate + Long-chain alcohol <=> O-Alkylglycerone phosphate + Long-chain acid anion (R04311, EC 2.5.1.26). Catalysed by alkyldihydroxyacetonephosphate synthase: KQ51_01564.
Diglucosyldiacylglycerol <=> Glycerophosphoglycoglycerolipid. Phosphatidylglycerol + Diglucosyldiacylglycerol <=> 1,2-Diacyl-sn-glycerol + Glycerophosphoglycoglycerolipid (R05081, EC 2.7.8.20). Catalysed by lipoteichoic acid synthase: ltaS2 (KQ51_01404).
1,2-Diacyl-sn-glycerol <=> 1,2-Diacyl-3-alpha-D-glucosyl-sn-glycerol. UDP-glucose + 1,2-Diacyl-sn-glycerol <=> UDP + 1,2-Diacyl-3-alpha-D-glucosyl-sn-glycerol (R10850, EC 2.4.1.337). Catalysed by 1,2-diacylglycerol 3-alpha-glucosyltransferase: mgs (KQ51_00541).
alpha-Kojibiosyldiacylglycerol <=> Glycerophosphoglycoglycerolipid. Phosphatidylglycerol + alpha-Kojibiosyldiacylglycerol <=> 1,2-Diacyl-sn-glycerol + Glycerophosphoglycoglycerolipid (R10849, EC 2.7.8.20). Catalysed by lipoteichoic acid synthase: ltaS2.
N-Acetyl-D-glucosamine 6-phosphate <=> D-Glucosamine 6-phosphate. N-Acetyl-D-glucosamine 6-phosphate + H2O <=> D-Glucosamine 6-phosphate + Acetate (R02059, EC 3.5.1.25). Catalysed by N-acetylglucosamine-6-phosphate deacetylase: nagA (KQ51_01520).
CDP-diacylglycerol <=> Phosphatidylglycerophosphate. CDP-diacylglycerol + sn-Glycerol 3-phosphate <=> CMP + Phosphatidylglycerophosphate (R01801, EC 2.7.8.5). Catalysed by CDP-diacylglycerol---glycerol-3-phosphate 3-phosphatidyltransferase: pgsA (KQ51_01604).
Phosphatidylglycerophosphate <=> Phosphatidylglycerol. Phosphatidylglycerophosphate + H2O <=> Phosphatidylglycerol + Orthophosphate (R02029, EC 3.1.3.27). Catalysed by phosphatidylglycerophosphatase: KQ51_01633.
Cardiolipin <=> Phosphatidylglycerol. 2 Phosphatidylglycerol <=> Cardiolipin + Glycerol (R07390, EC 2.7.8.-). Catalysed by cardiolipin synthase A/B: clsA (KQ51_00693).
D-Glucose 6-phosphate <=> D-Glucose. ATP + D-Glucose <=> ADP + D-Glucose 6-phosphate (R00299, EC 2.7.1.2). Catalysed by glucokinase: glcK.
D-Glucose 6-phosphate <=> D-Fructose 6-phosphate (R00771, EC 5.3.1.9). Catalysed by glucose-6-phosphate isomerase: pgi.
D-Ornithine <=> (2R,4S)-2,4-Diaminopentanoate (R02461, EC 5.4.3.5). Catalysed by D-ornithine 4,5-aminomutase subunit beta: oraE (KQ51_00243); D-ornithine 4,5-aminomutase subunit alpha: oraS (KQ51_00244).
(2R,4S)-2,4-Diaminopentanoate <=> 2-Amino-4-oxopentanoic acid. (2R,4S)-2,4-Diaminopentanoate + H2O + NAD+ <=> 2-Amino-4-oxopentanoic acid + Ammonia + NADH + H+ (R04200, EC 1.4.1.12, 1.4.1.26). Catalysed by 2,4-diaminopentanoate dehydrogenase: KQ51_00248.
(2R,4S)-2,4-Diaminopentanoate <=> 2-Amino-4-oxopentanoic acid. (2R,4S)-2,4-Diaminopentanoate + NADP+ + H2O <=> 2-Amino-4-oxopentanoic acid + NADPH + Ammonia + H+ (R04201, EC 1.4.1.12). Catalysed by 2,4-diaminopentanoate dehydrogenase: KQ51_00248.
Lactosylceramide <=> Glucosylceramide. Lactosylceramide + H2O <=> Glucosylceramide + D-Galactose (R03355, EC 3.2.1.23). Catalysed by beta-galactosidase: lacZ.
Glutathione <=> Cys-Gly. Glutathione + H2O <=> Cys-Gly + L-Glutamate (R00494, EC 3.4.19.13). Catalysed by gamma-glutamyltranspeptidase / glutathione hydrolase: ywrD (KQ51_01487).
Cys-Gly <=> Glycine + L-Cysteine. Cys-Gly + H2O <=> L-Cysteine + Glycine (R00899, EC 3.4.11.1). Catalysed by leucyl aminopeptidase: pepA_1 (KQ51_00383).
Glutathione <=> (5-L-Glutamyl)-L-amino acid. Glutathione + L-Amino acid <=> Cys-Gly + (5-L-Glutamyl)-L-amino acid (R01262, EC 2.3.2.2). Catalysed by gamma-glutamyltranspeptidase / glutathione hydrolase: ywrD.
R-S-Glutathione <=> R-S-Cysteinylglycine. R-S-Glutathione + H2O <=> R-S-Cysteinylglycine + L-Glutamate (R03916, EC 2.3.2.2). Catalysed by gamma-glutamyltranspeptidase / glutathione hydrolase: ywrD.
R-S-Cysteinylglycine <=> S-Substituted L-cysteine. R-S-Cysteinylglycine + H2O <=> S-Substituted L-cysteine + Glycine (R04951, EC 3.4.11.1). Catalysed by leucyl aminopeptidase: pepA_1.
Glutathione disulfide <=> Glutathione. Hydrogen peroxide + 2 Glutathione <=> Glutathione disulfide + 2 H2O (R00274, EC 1.11.1.9). Catalysed by glutathione peroxidase: gpx1 (KQ51_00714).
Nitroalkane <=> Nitrite. Ethylnitronate + Oxygen + Reduced FMN <=> Acetaldehyde + Nitrite + FMN + H2O (R00025, EC 1.13.12.16). Catalysed by nitronate monooxygenase: pyrD_1 (KQ51_00028).
L-Asparagine <=> L-Aspartate. L-Asparagine + H2O <=> L-Aspartate + Ammonia (R00485, EC 3.5.1.1). Catalysed by L-asparaginase: ansA (KQ51_01304).
ITP <=> IMP. ITP + H2O <=> IMP + Diphosphate (R00720, EC 3.6.1.66). Catalysed by XTP/dITP diphosphohydrolase: KQ51_01469.
Ethanol <=> Acetaldehyde. Ethanol + NAD+ <=> Acetaldehyde + NADH + H+ (R00754, EC 1.1.1.1). Catalysed by acetaldehyde dehydrogenase / alcohol dehydrogenase: adhE.
Sucrose 6'-phosphate <=> UDP-glucose. UDP-glucose + D-Fructose 6-phosphate <=> UDP + Sucrose 6'-phosphate (R00766, EC 2.4.1.14). Catalysed by sucrose-phosphate synthase: mfpsA (KQ51_01499).
D-Ribose <=> D-Ribose 5-phosphate. ATP + D-Ribose <=> ADP + D-Ribose 5-phosphate (R01051, EC 2.7.1.15). Catalysed by ribokinase: rbsK (KQ51_01759).
ADP-ribose <=> D-Ribose 5-phosphate. ADP-ribose + H2O <=> AMP + D-Ribose 5-phosphate (R01054, EC 3.6.1.13, 3.6.1.-). Catalysed by ADP-ribose diphosphatase: nudF (KQ51_00673).
Butanal <=> Butanoyl-CoA. Butanal + CoA + NAD+ <=> Butanoyl-CoA + NADH + H+ (R01172, EC 1.2.1.10). Catalysed by acetaldehyde dehydrogenase / alcohol dehydrogenase: adhE.
Butanoylphosphate <=> Butanoyl-CoA. Butanoyl-CoA + Orthophosphate <=> CoA + Butanoylphosphate (R01174, EC 2.3.1.19). Catalysed by phosphate butyryltransferase: pta_2 (KQ51_00904).
Cob(I)alamin <=> Cobamide coenzyme. ATP + Cob(I)alamin <=> Triphosphate + Cobamide coenzyme (R01492, EC 2.5.1.17). Catalysed by cob(I)alamin adenosyltransferase: KQ51_00699.
Deoxycytidine <=> dCMP. dCMP + H2O <=> Deoxycytidine + Orthophosphate (R01664, EC 3.1.3.5). Catalysed by 5'/3'-nucleotidase: surE; 5'-nucleotidase / UDP-sugar diphosphatase: yhcR.
Butanoylphosphate <=> Butanoic acid. ATP + Butanoic acid <=> ADP + Butanoylphosphate (R01688, EC 2.7.2.7). Catalysed by butyrate kinase: buk2_1 (KQ51_00905), buk2_2 (KQ51_01044).
Butanoic acid <=> Butanoyl-CoA. Butanoyl-CoA + Acetate <=> Butanoic acid + Acetyl-CoA (R01179, EC 2.8.3.8). Catalysed by acetate CoA/acetoacetate CoA-transferase alpha subunit: ctfA; acetate CoA/acetoacetate CoA-transferase beta subunit: ctfB.
(R)-S-Lactoylglutathione <=> (R)-Lactate. (R)-S-Lactoylglutathione + H2O <=> Glutathione + (R)-Lactate (R01736, EC 3.1.2.6). Catalysed by hydroxyacylglutathione hydrolase: rbn (KQ51_00967), KQ51_01115.
Imidazole-4-acetaldehyde <=> Imidazole-4-acetate. Imidazole-4-acetaldehyde + NAD+ + H2O <=> Imidazole-4-acetate + NADH + H+ (R04065, EC 1.2.1.3). Catalysed by aldehyde dehydrogenase (NAD+): alkH.
Nicotinamide-beta-riboside <=> Nicotinamide. Nicotinamide-beta-riboside + Orthophosphate <=> Nicotinamide + alpha-D-Ribose 1-phosphate (R02294, EC 2.4.2.1). Catalysed by purine-nucleoside phosphorylase: punA; purine-nucleoside phosphorylase: deoD_2.
Nicotinamide-beta-riboside <=> Nicotinamide D-ribonucleotide. Nicotinamide D-ribonucleotide + H2O <=> Nicotinamide-beta-riboside + Orthophosphate (R02323, EC 3.1.3.5). Catalysed by 5'/3'-nucleotidase: surE; 5'-nucleotidase / UDP-sugar diphosphatase: yhcR.
Nicotinamide D-ribonucleotide <=> NAD+. ATP + Nicotinamide D-ribonucleotide <=> Diphosphate + NAD+ (R00137, EC 2.7.7.18). Catalysed by nicotinate-nucleotide adenylyltransferase: nadD.
Deoxycytidine <=> Deoxyuridine. Deoxycytidine + H2O <=> Deoxyuridine + Ammonia (R02485, EC 3.5.4.5). Catalysed by cytidine deaminase: cdd.
Deoxyuridine <=> dUMP. ATP + Deoxyuridine <=> ADP + dUMP (R02099, EC 2.7.1.21). Catalysed by thymidine kinase: tdk.
Deoxyuridine <=> dUMP. dUMP + H2O <=> Deoxyuridine + Orthophosphate (R02102, EC 3.1.3.5). Catalysed by 5'/3'-nucleotidase: surE; 5'-nucleotidase / UDP-sugar diphosphatase: yhcR.
Deoxyuridine <=> Uracil. Deoxyuridine + Orthophosphate <=> Uracil + 2-Deoxy-D-ribose 1-phosphate (R02484, EC 2.4.2.2, 2.4.2.1). Catalysed by pyrimidine-nucleoside phosphorylase: pdp; purine-nucleoside phosphorylase: punA; purine-nucleoside phosphorylase: deoD_2.
beta-D-Fructose 6-phosphate <=> alpha-D-Glucose 6-phosphate. alpha-D-Glucose 6-phosphate <=> beta-D-Fructose 6-phosphate (R02740, EC 5.3.1.9). Catalysed by glucose-6-phosphate isomerase: pgi.
2-Deoxy-D-ribose 1-phosphate <=> 2-Deoxy-D-ribose 5-phosphate (R02749, EC 5.4.2.7). Catalysed by phosphopentomutase: deoB_1, deoB_2.
2-Deoxy-D-ribose 5-phosphate <=> D-Glyceraldehyde 3-phosphate. 2-Deoxy-D-ribose 5-phosphate <=> D-Glyceraldehyde 3-phosphate + Acetaldehyde (R01066, EC 4.1.2.4). Catalysed by deoxyribose-phosphate aldolase: deoC1 (KQ51_01271).
2-Deoxy-D-ribose 5-phosphate <=> Deoxyribose. 2-Deoxy-D-ribose 5-phosphate + ADP <=> Deoxyribose + ATP (R02750, EC 2.7.1.15). Catalysed by ribokinase: rbsK.
3-Oxoacyl-[acyl-carrier protein] <=> (3R)-3-Hydroxyacyl-[acyl-carrier protein]. (3R)-3-Hydroxyacyl-[acyl-carrier protein] + NADP+ <=> 3-Oxoacyl-[acyl-carrier protein] + NADPH + H+ (R02767, EC 1.1.1.100). Catalysed by 3-oxoacyl-[acyl-carrier protein] reductase: fabG_1, fabG_2.
(3R)-3-Hydroxyacyl-[acyl-carrier protein] <=> trans-2,3-Dehydroacyl-[acyl-carrier protein]. (3R)-3-Hydroxyacyl-[acyl-carrier protein] <=> trans-2,3-Dehydroacyl-[acyl-carrier protein] + H2O (R10208, EC 4.2.1.59). Catalysed by 3-hydroxyacyl-[acyl-carrier-protein] dehydratase: fabZ.
XTP <=> Xanthosine 5'-phosphate. XTP + H2O <=> Xanthosine 5'-phosphate + Diphosphate (R02720, EC 3.6.1.66). Catalysed by XTP/dITP diphosphohydrolase: KQ51_01469.
Pantetheine <=> Pantetheine 4'-phosphate. ATP + Pantetheine <=> ADP + Pantetheine 4'-phosphate (R02971, EC 2.7.1.33). Catalysed by type III pantothenate kinase: coaX.
3-Mercaptolactate <=> Mercaptopyruvate. 3-Mercaptolactate + NAD+ <=> Mercaptopyruvate + NADH + H+ (R03104, EC 1.1.1.27). Catalysed by L-lactate dehydrogenase: ldh1.
4-Trimethylammoniobutanal <=> 4-Trimethylammoniobutanoate. 4-Trimethylammoniobutanal + NAD+ + H2O <=> 4-Trimethylammoniobutanoate + NADH + H+ (R03283, EC 1.2.1.3). Catalysed by aldehyde dehydrogenase (NAD+): alkH.
2',3'-Cyclic AMP <=> 3'-AMP. 2',3'-Cyclic AMP + H2O <=> 3'-AMP (R03537, EC 3.1.4.16). Catalysed by 2',3'-cyclic-nucleotide 2'-phosphodiesterase / 3'-nucleotidase: cpdB (KQ51_01014); 2',3'-cyclic-nucleotide 2'-phosphodiesterase: KQ51_01598.
3'-AMP <=> Adenosine. 3'-AMP + H2O <=> Adenosine + Orthophosphate (R01562, EC 3.1.3.6). Catalysed by 2',3'-cyclic-nucleotide 2'-phosphodiesterase / 3'-nucleotidase: cpdB; 5'/3'-nucleotidase: surE.
2',3'-Cyclic UMP <=> 3'-UMP. 2',3'-Cyclic UMP + H2O <=> 3'-UMP (R03538, EC 3.1.4.16). Catalysed by 2',3'-cyclic-nucleotide 2'-phosphodiesterase / 3'-nucleotidase: cpdB; 2',3'-cyclic-nucleotide 2'-phosphodiesterase: KQ51_01598.
3'-UMP <=> Uridine. 3'-UMP + H2O <=> Uridine + Orthophosphate (R01877, EC 3.1.3.6). Catalysed by 2',3'-cyclic-nucleotide 2'-phosphodiesterase / 3'-nucleotidase: cpdB; 5'/3'-nucleotidase: surE.
Carbamate <=> Carbamoyl phosphate. ATP + Carbamate <=> ADP + Carbamoyl phosphate (R01395, EC 2.7.2.2). Catalysed by carbamate kinase: arcC1.
D-Allose 6-phosphate <=> D-Allulose 6-phosphate (R09030, EC 5.3.1.6). Catalysed by ribose 5-phosphate isomerase B: ywlF.
L-Selenocysteine <=> L-Alanine + Hydrogen selenide. L-Selenocysteine + Reduced acceptor <=> Hydrogen selenide + L-Alanine + Acceptor (R03599, EC 4.4.1.16). Catalysed by cysteine desulfurase / selenocysteine lyase: csd (KQ51_00813).
Glutaminyl-tRNA <=> L-Glutamine. ATP + L-Glutamine + tRNA(Gln) <=> AMP + Diphosphate + Glutaminyl-tRNA (R03652, EC 6.1.1.18). Catalysed by glutaminyl-tRNA synthetase: glnS (KQ51_00454).
L-Glutamyl-tRNA(Gln) <=> L-Glutamate. ATP + L-Glutamate + tRNA(Gln) <=> AMP + Diphosphate + L-Glutamyl-tRNA(Gln) (R03651, EC 6.1.1.24). Catalysed by nondiscriminating glutamyl-tRNA synthetase: gltX_2.
2',3'-Cyclic CMP <=> 3'-CMP. 2',3'-Cyclic CMP + H2O <=> 3'-CMP (R03929, EC 3.1.4.16). Catalysed by 2',3'-cyclic-nucleotide 2'-phosphodiesterase / 3'-nucleotidase: cpdB; 2',3'-cyclic-nucleotide 2'-phosphodiesterase: KQ51_01598.
3'-CMP <=> Cytidine. 3'-CMP + H2O <=> Cytidine + Orthophosphate (R02370, EC 3.1.3.6). Catalysed by 2',3'-cyclic-nucleotide 2'-phosphodiesterase / 3'-nucleotidase: cpdB; 5'/3'-nucleotidase: surE.
5-Hydroxyindoleacetaldehyde <=> 5-Hydroxyindoleacetate. 5-Hydroxyindoleacetaldehyde + NAD+ + H2O <=> 5-Hydroxyindoleacetate + H+ + NADH (R04903, EC 1.2.1.3). Catalysed by aldehyde dehydrogenase (NAD+): alkH.
L-Selenomethionine <=> Selenomethionyl-tRNA(Met). ATP + L-Selenomethionine + tRNA(Met) <=> AMP + Diphosphate + Selenomethionyl-tRNA(Met) (R04773, EC 6.1.1.10). Catalysed by methionyl-tRNA synthetase: metG (KQ51_00177).
2',3'-Cyclic GMP <=> Guanosine 3'-phosphate. 2',3'-Cyclic GMP + H2O <=> Guanosine 3'-phosphate (R05135, EC 3.1.4.16). Catalysed by 2',3'-cyclic-nucleotide 2'-phosphodiesterase / 3'-nucleotidase: cpdB; 2',3'-cyclic-nucleotide 2'-phosphodiesterase: KQ51_01598.
Guanosine 3'-phosphate <=> Guanosine. Guanosine 3'-phosphate + H2O <=> Guanosine + Orthophosphate (R02148, EC 3.1.3.6). Catalysed by 2',3'-cyclic-nucleotide 2'-phosphodiesterase / 3'-nucleotidase: cpdB; 5'/3'-nucleotidase: surE.
trans-3-Chloroacrylic acid <=> trans-3-Chloroallyl aldehyde. trans-3-Chloroallyl aldehyde + H2O <=> trans-3-Chloroacrylic acid + 2 H+ (R05237, EC 1.2.1.3). Catalysed by aldehyde dehydrogenase (NAD+): alkH.
trans-3-Chloroallyl aldehyde <=> trans-3-Chloro-2-propene-1-ol. trans-3-Chloro-2-propene-1-ol + NAD+ <=> trans-3-Chloroallyl aldehyde + NADH + H+ (R05233, EC 1.1.1.1). Catalysed by acetaldehyde dehydrogenase / alcohol dehydrogenase: adhE.
cis-3-Chloroacrylic acid <=> cis-3-Chloroallyl aldehyde. cis-3-Chloroallyl aldehyde + H2O <=> cis-3-Chloroacrylic acid + 2 H+ (R05238, EC 1.2.1.3). Catalysed by aldehyde dehydrogenase (NAD+): alkH.
cis-3-Chloroallyl aldehyde <=> cis-3-Chloro-2-propene-1-ol. cis-3-Chloro-2-propene-1-ol + NAD+ <=> cis-3-Chloroallyl aldehyde + NADH + H+ (R05234, EC 1.1.1.1). Catalysed by acetaldehyde dehydrogenase / alcohol dehydrogenase: adhE.
Chloroacetic acid <=> Chloroacetaldehyde. Chloroacetaldehyde + NAD+ + H2O <=> Chloroacetic acid + NADH + H+ (R05286, EC 1.2.1.3). Catalysed by aldehyde dehydrogenase (NAD+): alkH.
L-Allothreonine <=> Glycine. L-Allothreonine <=> Glycine + Acetaldehyde (R06171, EC 4.1.2.48). Catalysed by threonine aldolase: ltaE.
Maltose 6'-phosphate <=> Maltose. Maltose 6'-phosphate + H2O <=> Maltose + Orthophosphate (R10486, EC 3.1.3.90). Catalysed by maltose 6'-phosphate phosphatase: mapP (KQ51_00523).
(S)-2-Aminobutanoate <=> 2-Oxobutanoate. (S)-2-Aminobutanoate + 2-Oxoglutarate <=> 2-Oxobutanoate + L-Glutamate (R10991, EC 2.6.1.42). Catalysed by branched-chain amino acid aminotransferase: ilvE.
Dextran <=> Isomaltose (R11309, EC 3.2.1.11). Catalysed by dextranase: KQ51_01503.
Isomaltose <=> D-Glucose. Isomaltose + H2O <=> alpha-D-Glucose + D-Glucose (R01718, EC 3.2.1.10). Catalysed by oligo-1,6-glucosidase: malL_1, malL_2.
Acyl-[acyl-carrier protein] <=> Acyl phosphate. Acyl-[acyl-carrier protein] + Orthophosphate <=> Acyl phosphate + Acyl-carrier protein (R12240, EC 2.3.1.274). Catalysed by phosphate acyltransferase: plsX (KQ51_01691).
Acyl-[acyl-carrier protein] + Malonyl-[acyl-carrier protein] <=> 3-Oxoacyl-[acyl-carrier protein] + CO2 + Acyl-carrier protein (R02768, EC 2.3.1.179). Catalysed by 3-oxoacyl-[acyl-carrier-protein] synthase II: fabF.

## Other genes on the map
atpB (KQ51_00049): ATP synthase subunit a [K02108]
atpF (KQ51_00047): ATP synthase subunit b [K02109]
atpE (KQ51_00048): ATP synthase subunit c [K02110]
atpA (KQ51_00045): ATP synthase subunit alpha [K02111; EC 7.1.2.2, 7.2.2.1]
atpD (KQ51_00043): ATP synthase subunit beta [K02112; EC 7.1.2.2, 7.2.2.1]
atpH (KQ51_00046): ATP synthase subunit delta [K02113]
atpC (KQ51_00042): ATP synthase epsilon chain [K02114]
atpG (KQ51_00044): ATP synthase gamma chain [K02115]
nagB_1 (KQ51_01518): Glucosamine-6-phosphate deaminase 1 [K02564; EC 3.5.99.6]
nagB_2 (KQ51_01525): Glucosamine-6-phosphate deaminase 1 [K02564; EC 3.5.99.6]

## Modules complete in this genome
Cysteine biosynthesis, serine => cysteine (M00021)
De novo purine biosynthesis, PRPP + glutamine => IMP (M00048)
C1-unit interconversion, prokaryotes (M00140)
Histidine degradation, histidine => N-formiminoglutamate => glutamate (M00045)
Glycolysis, core module involving three-carbon compounds (M00002)
Gluconeogenesis, oxaloacetate => fructose-6P (M00003)
PRPP biosynthesis, ribose-5P => PRPP (M00005)
Glycolysis (Embden-Meyerhof pathway), glucose => pyruvate (M00001)
Ascorbate degradation, ascorbate => D-xylulose-5P (M00550)
Glycine cleavage system (M00621)
F-type ATPase, prokaryotes and chloroplasts (M00157)
Phosphate acetyltransferase-acetate kinase pathway, acetyl-CoA => acetate (M00579)
Fatty acid biosynthesis, initiation (M00082)
Fatty acid biosynthesis, elongation (M00083)
Pyruvate oxidation, pyruvate => acetyl-CoA (M00307)
Glycogen biosynthesis, glucose-1P => glycogen/starch (M00854)
UDP-L-FucNAc biosynthesis, UDP-GlcNAc => UDP-L-FucNAc (M00923)
UDP-GlcNAc biosynthesis, prokaryotes, Fru-6P => UDP-GlcNAc (M00909)
